MetaCyc:L-alanine biosynthesis II in Arabidopsis thaliana
Subsystem of Model Exported from COBRA Toolbox (emilpaulitz/PCM), a genome-scale metabolic model of Arabidopsis thaliana. It holds 8 reactions and 4 genes.

reaction | equation | compartment | EC | gene rule | PMID
R00258_EXP_1: L-alanine:2-oxoglutarate aminotransferase | alpha-Ketoglutarate, 2-Oxoglutarate + L-Alanine + 0.0977467 prot_F4I7I0 -> Pyruvate + Glutamate | chloroplast | 2.6.1.2 | AlaAT1 | -
R00258_REV_EXP_1: L-alanine:2-oxoglutarate aminotransferase (reversible) | Pyruvate + Glutamate + 0.122183 prot_F4I7I0 -> alpha-Ketoglutarate, 2-Oxoglutarate + L-Alanine | chloroplast | 2.6.1.2 | AlaAT1 | -
R00258_EXP_2: L-alanine:2-oxoglutarate aminotransferase | alpha-Ketoglutarate, 2-Oxoglutarate + L-Alanine + 0.0870931 prot_Q9LR30 -> Pyruvate + Glutamate | chloroplast | 2.6.1.2 | GGT1 | -
R00258_REV_EXP_2: L-alanine:2-oxoglutarate aminotransferase (reversible) | Pyruvate + Glutamate + 0.108866 prot_Q9LR30 -> alpha-Ketoglutarate, 2-Oxoglutarate + L-Alanine | chloroplast | 2.6.1.2 | GGT1 | -
R00258_EXP_3: L-alanine:2-oxoglutarate aminotransferase | alpha-Ketoglutarate, 2-Oxoglutarate + L-Alanine + 0.0873268 prot_Q9S7E9 -> Pyruvate + Glutamate | chloroplast | 2.6.1.2 | AOAT2 | -
R00258_REV_EXP_3: L-alanine:2-oxoglutarate aminotransferase (reversible) | Pyruvate + Glutamate + 0.109158 prot_Q9S7E9 -> alpha-Ketoglutarate, 2-Oxoglutarate + L-Alanine | chloroplast | 2.6.1.2 | AOAT2 | -
R00258_EXP_4: L-alanine:2-oxoglutarate aminotransferase | alpha-Ketoglutarate, 2-Oxoglutarate + L-Alanine + 0.0972402 prot_Q9LDV4 -> Pyruvate + Glutamate | chloroplast | 2.6.1.2 | ALAAT2 | -
R00258_REV_EXP_4: L-alanine:2-oxoglutarate aminotransferase (reversible) | Pyruvate + Glutamate + 0.12155 prot_Q9LDV4 -> alpha-Ketoglutarate, 2-Oxoglutarate + L-Alanine | chloroplast | 2.6.1.2 | ALAAT2 | -